EMBL GEMs Enterococcus faecalis 13 SD W 01: Nucleotides and nucleic acids
Organism: Enterococcus faecalis 13 SD W 01
8 reactions and 6 genes.
The model file names no subsystems; reactions are grouped by the subsystem or pathway that their identifiers have in BiGG, VMH, KEGG or MetaCyc, so a group may be only a fragment of its pathway.

1. Deoxycytidine kinase (ADADir), EC 2.7.1.145, 2.7.1.213, 2.7.1.74
   ATP + Deoxycytidine → ADP + DCMP + H+  (cytosol)
   Genes: WP_034861655.1

2. NAD kinase  GTP (NADK1), EC 2.7.1.23
   GTP + NAD+ → GDP + H+ + NADP+  (cytosol)
   Genes: WP_016624615.1

3. NAD kinase  dATP (NADK2), EC 2.7.1.23
   DATP + NAD+ → DADP + H+ + NADP+  (cytosol)
   Genes: WP_016624615.1

4. NAD kinase  dGTP (NADK3), EC 2.7.1.23
   DGTP + NAD+ → DGDP + H+ + NADP+  (cytosol)
   Genes: WP_016624615.1

5. NAD kinase  dCTP (NADK4), EC 2.7.1.23
   DCTP + NAD+ → DCDP + H+ + NADP+  (cytosol)
   Genes: WP_016624615.1

6. NAD kinase  dTTP (NADK5), EC 2.7.1.23
   DTTP + NAD+ → DTDP + H+ + NADP+  (cytosol)
   Genes: WP_016624615.1

7. Phosphoribosylformylglycinamidine synthase (PRFGS_1), EC 6.3.5.3
   ATP + N2-Formyl-N1-(5-phospho-D-ribosyl)glycinamide + L-Glutamine + H2O → ADP + 2-(Formamido)-N1-(5-phospho-D-ribosyl)acetamidine + L-Glutamate + 2 H+ + Phosphate  (cytosol)
   Genes: WP_016625326.1 and WP_016625327.1 and WP_034863130.1

8. Phosphoribosylaminoimidazole synthetase (PRAIS_1), EC 6.3.3.1
   ATP + 2-(Formamido)-N1-(5-phospho-D-ribosyl)acetamidine → ADP + 5-amino-1-(5-phospho-D-ribosyl)imidazole + H+ + Phosphate  (cytosol)
   Genes: WP_016625323.1

Genes: WP_034861655.1, WP_016624615.1, WP_016625323.1, WP_016625326.1, WP_016625327.1, WP_034863130.1